# Pyrimidine metabolism - Stutzerimonas stutzeri A1501
KEGG pathway psa00240
Organism: Stutzerimonas stutzeri A1501 (Prokaryotes > Bacteria > other Gammaproteobacteria > Stutzerimonas)
Genes are placed on KEGG's reference pathway by orthology. The organism may not use every step.
Class: Metabolism > Nucleotide metabolism

## Pyrimidine deoxyribonucleotide biosynthesis, UDP => dTTP (module M00938, complete in this genome)
Step 1: UDP => dUDP. dUDP + Thioredoxin disulfide + H2O <=> Thioredoxin + UDP (R02018, EC 1.17.4.1). Catalysed by ribonucleoside-diphosphate reductase alpha chain: PST_0109, nrdA (PST_1637); ribonucleoside-diphosphate reductase beta chain: nrdB (PST_1636).
Step 2: dUDP <=> dUTP. ATP + dUDP <=> ADP + dUTP (R02331, EC 2.7.4.6). Catalysed by nucleoside-diphosphate kinase: ndk (PST_3035).
Step 3: dUTP => dUMP. dUTP + H2O <=> dUMP + Diphosphate (R02100, EC 3.6.1.23). Catalysed by dUTP diphosphatase: dut (PST_0471).
Step 4: dUMP => dTMP. dUMP + 5,10-Methylenetetrahydrofolate <=> Dihydrofolate + dTMP (R02101, EC 2.1.1.45). Catalysed by thymidylate synthase: thyA (PST_0414).
Step 5: dTMP => dTDP. ATP + dTMP <=> ADP + dTDP (R02094, EC 2.7.4.9). Catalysed by dTMP kinase: tmk (PST_2617).
Step 6: dTDP <=> dTTP. ATP + dTDP <=> ADP + dTTP (R02093, EC 2.7.4.6). Catalysed by nucleoside-diphosphate kinase: ndk.

## Pyrimidine ribonucleotide biosynthesis, UMP => UDP/UTP,CDP/CTP (module M00052, complete in this genome)
Step 1: UMP <=> UDP. ATP + UMP <=> ADP + UDP (R00158, EC 2.7.4.22). Catalysed by uridylate kinase: pyrH (PST_1539).
Step 2: UDP <=> UTP. ATP + UDP <=> ADP + UTP (R00156, EC 2.7.4.6). Catalysed by nucleoside-diphosphate kinase: ndk.
Step 3: UTP => CTP. ATP + UTP + Ammonia <=> ADP + Orthophosphate + CTP (R00571, EC 6.3.4.2). Catalysed by CTP synthase: pyrG (PST_1555). Alternatively: ATP + UTP + L-Glutamine + H2O <=> ADP + Orthophosphate + CTP + L-Glutamate (R00573, EC 6.3.4.2). Catalysed by CTP synthase: pyrG.
Step 4: CTP <=> CDP. ATP + CDP <=> ADP + CTP (R00570, EC 2.7.4.6). Catalysed by nucleoside-diphosphate kinase: ndk.

## Pyrimidine degradation, uracil => 3-hydroxypropanoate (module M00939, complete in this genome)
Step 1: Uracil => (Z)-3-Ureidoacrylate peracid. Uracil + Reduced FMN + Oxygen <=> (Z)-3-Ureidoacrylate peracid + FMN (R09936, EC 1.14.99.46). Catalysed by pyrimidine oxygenase: PST_3597; flavin reductase: PST_3602.
Step 2: (Z)-3-Ureidoacrylate peracid => (Z)-3-Peroxyaminoacrylate. (Z)-3-Ureidoacrylate peracid + H2O <=> (Z)-3-Peroxyaminoacrylate + Carbamate (R09947, EC 3.5.1.110). Catalysed by ureidoacrylate peracid hydrolase: PST_3598.
Step 3: (Z)-3-Peroxyaminoacrylate <=> Aminoacrylate (R09982). Catalysed by aminoacrylate peracid reductase: PST_3599.
Step 4: Aminoacrylate => 3-Oxopropanoate. Aminoacrylate + H2O <=> 3-Oxopropanoate + Ammonia (R09983, EC 3.5.1.-). Catalysed by aminoacrylate hydrolase: PST_3600.
Step 5: 3-Oxopropanoate => 3-Hydroxypropanoate. 3-Hydroxypropanoate + NADP+ <=> 3-Oxopropanoate + NADPH + H+ (R09289, EC 1.1.1.-). Catalysed by 3-hydroxypropanoate dehydrogenase: PST_3601.

## Deoxyribonucleotide biosynthesis, ADP/GDP/CDP/UDP => dATP/dGTP/dCTP/dUTP (module M00053, complete in this genome)
Step 1: ADP => dADP. dADP + Thioredoxin disulfide + H2O <=> Thioredoxin + ADP (R02017, EC 1.17.4.1). Catalysed by ribonucleoside-diphosphate reductase alpha chain: PST_0109, nrdA; ribonucleoside-diphosphate reductase beta chain: nrdB.
Step 2: dADP => dATP. ATP + dADP <=> ADP + dATP (R01137, EC 2.7.4.6). Catalysed by nucleoside-diphosphate kinase: ndk.
Step 3: New starting compound: GDP => dGDP. dGDP + Thioredoxin disulfide + H2O <=> GDP + Thioredoxin (R02019, EC 1.17.4.1). Catalysed by ribonucleoside-diphosphate reductase alpha chain: PST_0109, nrdA; ribonucleoside-diphosphate reductase beta chain: nrdB.
Step 4: dGDP => dGTP. ATP + dGDP <=> ADP + dGTP (R01857, EC 2.7.4.6). Catalysed by nucleoside-diphosphate kinase: ndk.
Step 5: New starting compound: CDP => dCDP. dCDP + Thioredoxin disulfide + H2O <=> Thioredoxin + CDP (R02024, EC 1.17.4.1). Catalysed by ribonucleoside-diphosphate reductase alpha chain: PST_0109, nrdA; ribonucleoside-diphosphate reductase beta chain: nrdB.
Step 6: dCDP <=> dCTP. ATP + dCDP <=> ADP + dCTP (R02326, EC 2.7.4.6). Catalysed by nucleoside-diphosphate kinase: ndk.
Step 7: New starting compound: UDP => dUDP. Reaction R02018 (PST_0109, nrdA, nrdB), as in step 1 of module M00938.
Step 8: dUDP <=> dUTP. Reaction R02331 (ndk), as in step 2 of module M00938.

## De novo pyrimidine biosynthesis, glutamine (+ PRPP) => UMP (module M00051, partly present)
Step 1: L-Glutamine => Carbamoyl phosphate. 2 ATP + L-Glutamine + HCO3- + H2O <=> 2 ADP + Orthophosphate + L-Glutamate + Carbamoyl phosphate (R00575, EC 6.3.5.5). Catalysed by carbamoyl-phosphate synthase large subunit: carB (PST_3323); carbamoyl-phosphate synthase small subunit: carA (PST_3324).
Step 2: Carbamoyl phosphate => N-Carbamoyl-L-aspartate. Carbamoyl phosphate + L-Aspartate <=> Orthophosphate + N-Carbamoyl-L-aspartate (R01397, EC 2.1.3.2). Catalysed by aspartate carbamoyltransferase catalytic subunit: pyrB (PST_3959).
Step 3: N-Carbamoyl-L-aspartate <=> (S)-Dihydroorotate. (S)-Dihydroorotate + H2O <=> N-Carbamoyl-L-aspartate (R01993, EC 3.5.2.3). Catalysed by dihydroorotase: pyrC (PST_1201), PST_3960.
Step 4: (S)-Dihydroorotate <=> Orotate. (S)-Dihydroorotate + Quinone <=> Orotate + Hydroquinone (R01868, EC 1.3.5.2). Catalysed by dihydroorotate dehydrogenase: pyrD (PST_2390).
Step 5: Orotate + 5-Phospho-alpha-D-ribose 1-diphosphate <=> Orotidine 5'-phosphate. Orotidine 5'-phosphate + Diphosphate <=> Orotate + 5-Phospho-alpha-D-ribose 1-diphosphate (R01870, EC 2.4.2.10). Catalysed by orotate phosphoribosyltransferase: pyrE (PST_0466).
Step 6: Orotidine 5'-phosphate => UMP. Orotidine 5'-phosphate <=> UMP + CO2 (R00965, EC 4.1.1.23). Catalysed by orotidine-5'-phosphate decarboxylase: pyrF (PST_2595).

## Further reactions
- Uracil => UMP. UMP + Diphosphate <=> Uracil + 5-Phospho-alpha-D-ribose 1-diphosphate (R00966, EC 2.4.2.9). Catalysed by uracil phosphoribosyltransferase: upp (PST_3175); pyrimidine operon attenuation protein / uracil phosphoribosyltransferase: pyrR (PST_3958).
- UMP => Uridine. UMP + H2O <=> Uridine + Orthophosphate (R00963, EC 3.1.3.5). Catalysed by 5'-nucleotidase: ushA (PST_4140); 5'/3'-nucleotidase: surE (PST_1568).
- UMP => Uracil. UMP + H2O <=> Uracil + D-Ribose 5-phosphate (R12955, EC 3.2.2.10). Catalysed by pyrimidine/purine-5'-nucleotide nucleosidase: PST_0111.
- dUMP => dUDP. ATP + dUMP <=> ADP + dUDP (R02098, EC 2.7.4.9). Catalysed by dTMP kinase: tmk.
- dUMP => Deoxyuridine. dUMP + H2O <=> Deoxyuridine + Orthophosphate (R02102, EC 3.1.3.5). Catalysed by 5'-nucleotidase: ushA; 5'/3'-nucleotidase: surE.
- Deoxyuridine <=> Uracil. Deoxyuridine + Orthophosphate <=> Uracil + 2-Deoxy-D-ribose 1-phosphate (R02484, EC 2.4.2.4). Catalysed by thymidine phosphorylase: PST_0860.
- dTMP => Thymidine. dTMP + H2O <=> Thymidine + Orthophosphate (R01569, EC 3.1.3.5). Catalysed by 5'-nucleotidase: ushA; 5'/3'-nucleotidase: surE.
- dTMP => Thymine. dTMP + H2O <=> Thymine + 2-Deoxy-D-ribose 1-phosphate (R12956, EC 3.2.2.10). Catalysed by pyrimidine/purine-5'-nucleotide nucleosidase: PST_0111.
- Thymidine <=> Thymine + 2-Deoxy-D-ribose 1-phosphate. Thymidine + Orthophosphate <=> Thymine + 2-Deoxy-D-ribose 1-phosphate (R01570, EC 2.4.2.4). Catalysed by thymidine phosphorylase: PST_0860.
- dTTP => dTMP. dTTP + H2O <=> dTMP + Diphosphate (R11323, EC 3.6.1.9, 3.6.1.-). Catalysed by nucleoside triphosphate diphosphatase: PST_2668; nucleoside triphosphate pyrophosphatase: maf-2 (PST_1019).
- Ureidoacrylate => Aminoacrylate + Carbamate. Ureidoacrylate + H2O <=> Aminoacrylate + Carbamate (R09980, EC 3.5.1.110). Catalysed by ureidoacrylate peracid hydrolase: PST_3598.
- UTP => UMP. UTP + H2O <=> UMP + Diphosphate (R00662, EC 3.6.1.9, 3.6.1.-). Catalysed by nucleoside triphosphate diphosphatase: PST_2668; nucleoside triphosphate pyrophosphatase: maf-2; UTP pyrophosphatase: PST_0040.
- UTP => dUTP. UTP + Formate <=> dUTP + CO2 + H2O (R11635, EC 1.1.98.6). Catalysed by ribonucleoside-triphosphate reductase (formate): PST_3509.
- CTP => CMP. CTP + H2O <=> CMP + Diphosphate (R00515, EC 3.6.1.9, 3.6.1.-). Catalysed by nucleoside triphosphate diphosphatase: PST_2668; nucleoside triphosphate pyrophosphatase: maf-2.
- CMP => Cytosine. CMP + H2O <=> Cytosine + D-Ribose 5-phosphate (R00510, EC 3.2.2.10). Catalysed by pyrimidine/purine-5'-nucleotide nucleosidase: PST_0111.
- Cytosine => Uracil. Cytosine + H2O <=> Uracil + Ammonia (R00974, EC 3.5.4.1). Catalysed by cytosine/creatinine deaminase: codA (PST_3570).
- CMP => Cytidine. CMP + H2O <=> Cytidine + Orthophosphate (R00511, EC 3.1.3.5). Catalysed by 5'-nucleotidase: ushA; 5'/3'-nucleotidase: surE.
- CMP <=> CDP. ATP + CMP <=> ADP + CDP (R00512, EC 2.7.4.25). Catalysed by CMP/dCMP kinase: cmk (PST_2338).
- dCMP => Deoxycytidine. dCMP + H2O <=> Deoxycytidine + Orthophosphate (R01664, EC 3.1.3.5). Catalysed by 5'-nucleotidase: ushA; 5'/3'-nucleotidase: surE.
- dCMP <=> dCDP. ATP + dCMP <=> ADP + dCDP (R01665, EC 2.7.4.25). Catalysed by CMP/dCMP kinase: cmk.
- 2'-Deoxy-5-hydroxymethylcytidine-5'-diphosphate => 2'-Deoxy-5-hydroxymethylcytidine-5'-triphosphate. 2'-Deoxy-5-hydroxymethylcytidine-5'-diphosphate + ATP <=> 2'-Deoxy-5-hydroxymethylcytidine-5'-triphosphate + ADP (R00139, EC 2.7.4.6). Catalysed by nucleoside-diphosphate kinase: ndk.
- dCTP => dUTP. dCTP + H2O <=> dUTP + Ammonia (R02325, EC 3.5.4.13). Catalysed by dCTP deaminase: dcd (PST_1265).
- CTP => dCTP. CTP + Formate <=> dCTP + CO2 + H2O (R11636, EC 1.1.98.6). Catalysed by ribonucleoside-triphosphate reductase (formate): PST_3509.
- 5-Methylcytosine => Thymine. 5-Methylcytosine + H2O <=> Thymine + Ammonia (R01411, EC 3.5.4.1). Catalysed by cytosine/creatinine deaminase: codA.
- 3'-UMP => Uridine. 3'-UMP + H2O <=> Uridine + Orthophosphate (R01877, EC 3.1.3.6). Catalysed by 5'/3'-nucleotidase: surE.
- 3'-CMP => Cytidine. 3'-CMP + H2O <=> Cytidine + Orthophosphate (R02370, EC 3.1.3.6). Catalysed by 5'/3'-nucleotidase: surE.

## Modules complete in this genome
- Pyrimidine ribonucleotide biosynthesis, UMP => UDP/UTP,CDP/CTP (M00052)
- Deoxyribonucleotide biosynthesis, ADP/GDP/CDP/UDP => dATP/dGTP/dCTP/dUTP (M00053)
- Pyrimidine deoxyribonucleotide biosynthesis, UDP => dTTP (M00938)
- Pyrimidine degradation, uracil => 3-hydroxypropanoate (M00939)
